AGORA2 Helicobacter pylori NQ367: Tetrahydrobiopterin metabolism
Organism: Helicobacter pylori NQ367
3 reactions and 3 genes.
Reactions are grouped by the subsystem they have in other AGORA2 strains.

1. 6, 7-Dihydropteridine Reductase, EC 1.5.1.34
   6,7-dihydrobiopterin + proton + Nicotinamide adenine dinucleotide - reduced → Nicotinamide adenine dinucleotide + 5,6,7,8-tetrahydrobiopterin  (cytoplasm)
   Genes: HPNQ367_RS08400 or HPNQ367_RS05430
   MetaNetX MNXR97436

2. GTP Cyclohydrolase I, EC 3.5.4.16
   GTP + Water → 7,8-dihydroneopterin 3-triphosphate(4-) + Formate + proton  (cytoplasm)
   Genes: HPNQ367_RS01800
   Rhea 17476; KEGG R00424; MetaNetX MNXR100453

3. NADPH:6, 7-Dihydropteridine Oxidoreductase Ec:1.5.1.34
   6,7-dihydrobiopterin + proton + Nicotinamide adenine dinucleotide phosphate - reduced → Nicotinamide adenine dinucleotide phosphate + 5,6,7,8-tetrahydrobiopterin  (cytoplasm)
   Genes: HPNQ367_RS05430 or HPNQ367_RS08400
   MetaNetX MNXR105334

Genes: HPNQ367_RS08400, HPNQ367_RS05430, HPNQ367_RS01800